Treponema_bryantii_NK4A124_[TrebryNK4A124_FD]-draft (thh32/MiMiC2): TCA cycle IV (2-oxoglutarate decarboxylase)
Organism: Treponema bryantii NK4A124
12 reactions and 3 genes.

1. (S)-malate hydro-lyase (fumarate-forming) (rxn00799_c0), EC 4.2.1.2
   L-Malate <-> H2O + Fumarate  (cytosol)
   Genes: scaffold00003_83525_84904

2. fumarate reductase (rxn08527_c0), EC 1.3.5.4
   Fumarate + Menaquinol 8 -> Succinate + Menaquinone 8  (cytosol)
   Genes: scaffold00003_97860_99167

3. succinate dehydrogenase (menaquinol 7:0 proton) (rxn13706_c0), EC 1.3.5.4
   Fumarate [cytosol] + mql7 [extracellular space] <-> Succinate [cytosol] + Menaquinone 7 [extracellular space]
   Genes: scaffold00003_97860_99167

4. fumarate reductase (rxn08528_c0), EC 1.3.5.4
   Fumarate + 2-Demethylmenaquinol 8 -> Succinate + 2-Demethylmenaquinone 8  (cytosol)
   Genes: scaffold00003_97860_99167

5. succinate dehydrogenase (methylmenaquinol 7: 0proton) (rxn13707_c0), EC 1.3.5.4
   Fumarate [cytosol] + methymenaquinol 7 [extracellular space] -> Succinate [cytosol] + methylmenaquinone 7 [extracellular space]
   Genes: scaffold00003_97860_99167

6. citrate hydroxymutase (rxn00973_c0), EC 4.2.1.3, 4.2.1.4
   Citrate <-> Isocitrate  (cytosol)
   Genes: scaffold00015_59669_57522

7. isocitrate hydro-lyase (cis-aconitate-forming) (rxn01388_c0), EC 4.2.1.3, 4.2.1.4
   Isocitrate <-> H2O + cis-Aconitate  (cytosol)
   Genes: scaffold00015_59669_57522

8. citrate hydro-lyase (cis-aconitate-forming) (rxn00974_c0), EC 4.2.1.3, 4.2.1.4
   Citrate <-> H2O + cis-Aconitate  (cytosol)
   Genes: scaffold00015_59669_57522

9. isocitrate hydro-lyase (cis-aconitate-forming) (rxn15280_c0), EC 4.2.1.3, 4.2.1.4
   D-threo-Isocitric acid <-> H2O + cis-Aconitate  (cytosol)
   Genes: scaffold00015_59669_57522

10. isocitrate hydro-lyase (cis-aconitate-forming) (rxn15281_c0), EC 4.2.1.3, 4.2.1.4
   D-erythro-Isocitric acid <-> H2O + cis-Aconitate  (cytosol)
   Genes: scaffold00015_59669_57522

11. citrate hydroxymutase (rxn15171_c0), EC 4.2.1.3, 4.2.1.4
   Citrate <-> D-threo-Isocitric acid  (cytosol)
   Genes: scaffold00015_59669_57522

12. citrate hydroxymutase (rxn15172_c0), EC 4.2.1.3, 4.2.1.4
   Citrate <-> D-erythro-Isocitric acid  (cytosol)
   Genes: scaffold00015_59669_57522

Genes: scaffold00003_83525_84904, scaffold00015_59669_57522, scaffold00003_97860_99167